One subsystem of AGORA2 Staphylococcus epidermidis BVS058A4, a genome-scale metabolic model of Staphylococcus epidermidis BVS058A4, version 2.01: 3 reactions and 1 gene.

reaction | equation | compartment | EC | gene rule | PMID
salicylate,NADH:oxygen oxidoreductase | 4-Hydroxymethylsalicylate + 2 H+ + NADH + O2 => 4-Hydroxymethylcatechol + CO2 + H2O + NAD+ | cytosol | 1.14.13.1 | HMPREF9281_RS05420 | -
salicylate,NADH:oxygen oxidoreductase | 2 H+ + m-Cresotic acid + NADH + O2 => 4-Methylcatechol + CO2 + H2O + NAD+ | cytosol | 1.14.13.1 | HMPREF9281_RS05420 | -
salicylate,NADH:oxygen oxidoreductase | 3-Methylsalicylate + 2 H+ + NADH + O2 => 3-Methylcatechol + CO2 + H2O + NAD+ | cytosol | 1.14.13.1 | HMPREF9281_RS05420 | -

Subsystem: Naphthalene degradation